AGORA2 Enterococcus faecium TX0133C: Purine synthesis
Organism: Enterococcus faecium TX0133C
11 reactions and 13 genes.

- N6-(1,2-Dicarboxyethyl)-AMP <=> AMP + Fumarate in the cytosol. adenylsuccinate lyase (EC 4.3.2.2), encoded by (purB or HMPREF9527_RS01405) or (purB or HMPREF9527_RS01405).
- (S)-2-[5-Amino-1-(5-phospho-D-ribosyl)imidazole-4-carboxamido]succinate <=> 5-Amino-1-(5-Phospho-D-ribosyl)imidazole-4-carboxamide + Fumarate in the cytosol. adenylosuccinate lyase (EC 4.3.2.2), encoded by (purB or HMPREF9527_RS01405) or (HMPREF9527_RS01405 or purB).
- 10-Formyltetrahydrofolate + 5-Amino-1-(5-Phospho-D-ribosyl)imidazole-4-carboxamide <=> 5-Formamido-1-(5-phospho-D-ribosyl)imidazole-4-carboxamide + 5,6,7,8-Tetrahydrofolate in the cytosol. Phosphoribosylaminoimidazolecarboxamide Formyltransferase (EC 2.1.2.3), encoded by 749525.3.285_12.peg.
- H2O + IMP <=> 5-Formamido-1-(5-phospho-D-ribosyl)imidazole-4-carboxamide in the cytosol. IMP Cyclohydrolase (EC 2.1.2.3, 3.5.4.10), encoded by 749525.3.285_12.peg.
- L-glutamine + H2O + 5-Phospho-alpha-D-ribose 1-diphosphate => L-glutamate + Diphosphate + 5-Phospho-beta-D-ribosylamine in the cytosol. Glutamine Phosphoribosyldiphosphate Amidotransferase (EC 2.4.2.14), encoded by 749525.3.288.peg.
- ATP + Glycine + 5-Phospho-beta-D-ribosylamine => ADP + N1-(5-Phospho-D-ribosyl)glycinamide + H+ + phosphate in the cytosol. phosphoribosylglycinamide synthetase (EC 6.3.4.13), encoded by 749525.3.284.peg.
- 10-Formyltetrahydrofolate + N1-(5-Phospho-D-ribosyl)glycinamide => N2-Formyl-N1-(5-phospho-D-ribosyl)glycinamide + H+ + 5,6,7,8-Tetrahydrofolate in the cytosol. phosphoribosylglycinamide formyltransferase, irreversible (EC 2.1.2.2), encoded by 749525.3.286_3.peg.
- ATP + N2-Formyl-N1-(5-phospho-D-ribosyl)glycinamide + L-glutamine + H2O => ADP + 2-(Formamido)-N1-(5-phospho-D-ribosyl)acetamidine + L-glutamate + H+ + phosphate in the cytosol. Phosphoribosylformylglycinamidine Synthase (EC 6.3.5.3), encoded by 749525.3.289_5.peg or 749525.3.290_6.peg or 749525.3.291_7.peg.
- ATP + 2-(Formamido)-N1-(5-phospho-D-ribosyl)acetamidine => ADP + 5-amino-1-(5-phospho-D-ribosyl)imidazole + 2 H+ + phosphate in the cytosol. phosphoribosylaminoimidazole synthase (EC 6.3.3.1), encoded by 749525.3.287_8.peg.
- 5-amino-1-(5-phospho-D-ribosyl)imidazole + ATP + Bicarbonate => 5-amino-1-(5-phospho-D-ribosyl)imidazole-4-carboxylate + ADP + H+ + phosphate in the cytosol. Phosphoribosylaminoimidazole carboxylase (EC 4.1.1.21), encoded by 749525.3.295_9.peg or 749525.3.296_22.peg.
- 5-amino-1-(5-phospho-D-ribosyl)imidazole-4-carboxylate + L-aspartate + ATP => (S)-2-[5-Amino-1-(5-phospho-D-ribosyl)imidazole-4-carboxamido]succinate + ADP + H+ + phosphate in the cytosol. phosphoribosylaminoimidazolesuccinocarboxamide synthase (EC 6.3.2.6), encoded by 749525.3.292_10.peg.

Genes: purB, HMPREF9527_RS01405, 749525.3.285_12.peg, 749525.3.295_9.peg, 749525.3.296_22.peg, 749525.3.286_3.peg, 749525.3.288.peg, 749525.3.284.peg, 749525.3.287_8.peg, 749525.3.292_10.peg, 749525.3.289_5.peg, 749525.3.290_6.peg, 749525.3.291_7.peg